Organism: Homo sapiens
Category: Metabolite Pathway / Metabolic

## Summary
A triglyceride (TG, triacylglycerol, TAG, or triacylglyceride) is an ester derived from glycerol and three fatty acids. Triglycerides are the main constituents of body fat in humans and other animals, as well as vegetable fat. They are also present in the blood to enable the bidirectional transference of adipose fat and blood glucose from the liver, and are a major component of human skin oils. (Wikipedia) De novo biosynthesis of triglycerides is also known as the phosphatidic acid pathway, and it is mainly associated with the liver and adipose tissue. All membrane-localized enzymes are coloured dark green in the image. First, dihydroxyacetone phosphate (or glycerone phosphate) from glycolysis is used by the cytosolic enzyme glycerol-3-phosphate dehydrogenase [NAD(+)] to synthesize sn-glycerol 3-phosphate. Second, the mitochondrial outer membrane enzyme glycerol-3-phosphate acyltransferase esterifies an acyl-group to the sn-1 position of sn-glycerol 3-phosphate to form 1-acyl-sn-glycerol 3-phosphate (lysophosphatidic acid or LPA). The next three steps are localized to the endoplasmic reticulum membrane. The enzyme 1-acyl-sn-glycerol-3-phosphate acyltransferase converts LPA into phosphatidic acid (1,2-diacyl-sn-glycerol 3-phosphate) by esterifying an acyl-group to the sn-2 position of the glycerol backbone. Next, magnesium-dependent phosphatidate phosphatase catalyzes the conversion of phosphatidic acid into diacylglycerol. Last, the enzyme diacylglycerol O-acyltransferase synthesizes triacylglycerol from diacylglycerol and a fatty acyl-CoA.

## Proteins
Glycerol-3-phosphate acyltransferase 1, mitochondrial (GPAM, Q9HCL2); Glycerol-3-phosphate dehydrogenase [NAD(+)], cytoplasmic (GPD1, P21695); 1-acyl-sn-glycerol-3-phosphate acyltransferase alpha (AGPAT1, Q99943); Diacylglycerol O-acyltransferase 1 (DGAT1, O75907); Phosphatidate phosphatase LPIN1 (LPIN1, Q14693)

## Metabolites
Adrenoyl-CoA; Clupanodonoyl-CoA; Coenzyme A; DG(22:4(7Z,10Z,13Z,16Z)/20:2(11Z,14Z)/0:0); Dihydroxyacetone phosphate; Eicosadienoyl-CoA; Glycerol 3-phosphate; Hydrogen Ion; LPA(22:4(7Z,10Z,13Z,16Z)/0:0); NAD; NADH; PA(22:4(7Z,10Z,13Z,16Z)/20:2(11Z,14Z)); Phosphate; TG(22:4(7Z,10Z,13Z,16Z)/20:2(11Z,14Z)/22:5(7Z,10Z,13Z,16Z,19Z)); Water

## Reactions
1. NADH + Dihydroxyacetone phosphate + Hydrogen Ion => NAD + Glycerol 3-phosphate; catalysed by Glycerol-3-phosphate dehydrogenase [NAD(+)], cytoplasmic (GPD1)
2. Glycerol 3-phosphate + Adrenoyl-CoA => Coenzyme A + LPA(22:4(7Z,10Z,13Z,16Z)/0:0); catalysed by Glycerol-3-phosphate acyltransferase 1, mitochondrial (GPAM)
3. LPA(22:4(7Z,10Z,13Z,16Z)/0:0) + Eicosadienoyl-CoA => Coenzyme A + PA(22:4(7Z,10Z,13Z,16Z)/20:2(11Z,14Z)); catalysed by 1-acyl-sn-glycerol-3-phosphate acyltransferase alpha (AGPAT1)
4. Water + PA(22:4(7Z,10Z,13Z,16Z)/20:2(11Z,14Z)) => DG(22:4(7Z,10Z,13Z,16Z)/20:2(11Z,14Z)/0:0) + Phosphate; catalysed by Phosphatidate phosphatase LPIN1 (LPIN1)
5. DG(22:4(7Z,10Z,13Z,16Z)/20:2(11Z,14Z)/0:0) + Clupanodonoyl-CoA => Coenzyme A + TG(22:4(7Z,10Z,13Z,16Z)/20:2(11Z,14Z)/22:5(7Z,10Z,13Z,16Z,19Z)); catalysed by Diacylglycerol O-acyltransferase 1 (DGAT1)

## Linked pathways
Glycolysis via Dihydroxyacetone phosphate

## References
PMID 18238778, PMID 21873652, PMID 16214399, PMID 8944226, PMID 24549054, PMID 7772607, PMID 14702039, PMID 17974005

Pathway: De Novo Triacylglycerol Biosynthesis TG(22:4(7Z,10Z,13Z,16Z)/20:2(11Z,14Z)/22:5(7Z,10Z,13Z,16Z,19Z)) (SMP0036937, PW037839)